One subsystem of C_symbiosum (DriesClose/Validation-PaRMMoSaHN), a genome-scale metabolic model of an organism or community that the file does not name: 3 reactions and 10 genes.

- L-Histidine -> NH3 + Urocanate in the cytosol. L-histidine ammonia-lyase (urocanate-forming) (EC 4.3.1.3), encoded by NOEMGP_00750 or NOEMGP_14320 or NOEMGP_14570 or NOEMGP_14590 or NOEMGP_16815.
- H2O + Urocanate -> H+ + 4-Imidazolone-5-propanoate in the cytosol. 4,5-Dihydro-4-oxo-5-imidazolepropanoate hydro-lyase (EC 4.2.1.49), encoded by NOEMGP_09955 or NOEMGP_14360 or NOEMGP_16805.
- H2O + H+ + 4-Imidazolone-5-propanoate -> N-Formimino-L-glutamate in the cytosol. 4-imidazolone-5-propanoate amidohydrolase (EC 3.5.2.7), encoded by NOEMGP_14355 or NOEMGP_16800.

Genes: NOEMGP_00750, NOEMGP_14320, NOEMGP_14570, NOEMGP_14590, NOEMGP_16815, NOEMGP_14355, NOEMGP_16800, NOEMGP_09955, NOEMGP_14360, NOEMGP_16805

Subsystem: L-histidine degradation I